Bifidobacterium shunt in Anaerobutyricum hallii DSM 3353
Subsystem of Generated by homology with MetaCyc database (JunGeng/Microbiota-D3), a genome-scale metabolic model of Anaerobutyricum hallii DSM 3353. It holds 12 reactions and 19 genes.

1. L-lactate dehydrogenase, EC 1.1.1.27
   (S)-lactate + NAD+ <-> NADH + H+ + pyruvate  (system)
   Genes: KDJ91_RS10315 [WP_005343527.1] or WP_005348443.1 or KDJ91_RS04290 [WP_005348834.1]
   Rhea 23447; KEGG R00703

2. glucokinase;alpha-D-glucopyranose 6-kinase;ATP:D-glucose 6-phosphotransferase;hexokinase, EC 2.7.1.1, 2.7.1.2
   ATP + D-Glucose -> ADP + D-glucose-6-phosphate + H+  (system)
   Genes: KDJ91_RS07015 [WP_022170746.1]
   Rhea 17825; KEGG R01786, R00299

3. phosphohexose isomerase;phosphoglucose isomerase;glucose-6-phosphate isomerase;Glucose-6-phosphate isomerase;glucose 6-phosphate isomerase, EC 5.3.1.9
   D-glucose-6-phosphate <-> beta-D-fructofuranose 6-phosphate  (system)
   Genes: KDJ91_RS10365 [WP_005347661.1]
   Rhea 11819; KEGG R00771

4. glyceraldehyde-3-phosphate dehydrogenase;NAD-dependent glyceraldehyde-3-phosphate dehydrogenase;NAD+-dependent glyceraldehyde-3-phosphate dehydrogenase;glyceraldehyde 3-phosphate dehydrogenase, EC 1.2.1.12
   D-glyceraldehyde 3-phosphate + NAD+ + phosphate <-> 3-phospho-D-glyceroyl-phosphate + NADH + H+  (system)
   Genes: gap [WP_005350605.1]
   Rhea 10303; KEGG R01061

5. phosphoglycerate kinase;3-phosphoglycerate kinase, EC 2.7.2.3
   ATP + 3-phospho-D-glycerate <-> ADP + 3-phospho-D-glyceroyl-phosphate  (system)
   Genes: KDJ91_RS00215 [WP_005344499.1] or KDJ91_RS04690 [WP_005350607.1]
   Rhea 14804; KEGG R01512

6. acetate kinase, EC 2.7.2.1
   acetate + ATP <-> acetyl phosphate + ADP  (system)
   Genes: KDJ91_RS04045 [WP_005348751.1]
   Rhea 11355; KEGG R00315

7. 2,3-bisphosphoglycerate-independent phosphoglycerate mutase;2,3-bisphosphoglycerate-dependent phosphoglycerate mutase;cofactor-independent phosphoglycerate mutase, EC 5.4.2.12
   2-phospho-D-glycerate <-> 3-phospho-D-glycerate  (system)
   Genes: gpmI [WP_005350611.1]
   Rhea 15904; KEGG R01518

8. enolase;phosphoglycerate enolase;phosphopyruvate hydratase, EC 4.2.1.11
   2-phospho-D-glycerate <-> phosphoenolpyruvate + H2O  (system)
   Genes: eno [WP_005346694.1] or eno [WP_022170078.1]
   Rhea 10167; KEGG R00658

9. pyruvate kinase, EC 2.7.1.40
   ADP + phosphoenolpyruvate + H+ -> ATP + pyruvate  (system)
   Genes: pyk [WP_005350754.1] or KDJ91_RS04020 [WP_005351249.1]
   Rhea 18157; KEGG R00200

10. transketolase;sedoheptulose-7-phosphate:D-glyceraldehyde-3-phosphate glycoaldehyde transferase, EC 2.2.1.1
   Sedoheptulose7-phosphate + D-glyceraldehyde 3-phosphate <-> ribose-5-phosphate + D-xylulose 5-phosphate  (system)
   Genes: KDJ91_RS02355 [WP_005343275.1] or KDJ91_RS00660 [WP_005349266.1] or KDJ91_RS00775 [WP_005349311.1]
   Rhea 10511; KEGG R01641

11. ribose-5-phosphate isomerase;ribose-5-phosphate isomerase A;ribose 5-phosphate isomerase, EC 5.3.1.6
   ribose-5-phosphate <-> D-ribulose 5-phosphate  (system)
   Genes: rpiB [WP_005350812.1] or rpiA [WP_044922224.1]
   Rhea 14660; KEGG R01056

12. ribulose-phosphate 3-epimerase;ribulose phosphate 3-epimerase;pentose-5-phosphate 3-epimerase, EC 5.1.3.1
   D-ribulose 5-phosphate <-> D-xylulose 5-phosphate  (system)
   Genes: rpe [WP_044922992.1]
   Rhea 13680; KEGG R01529